Geraniol degradation in Faucicola osloensis
Subsystem of 34062.31 (emmamglass/Bacterial_Pathogens_GENRE_Database), a genome-scale metabolic model of Faucicola osloensis. It holds 4 reactions and 6 genes.
The model file names no subsystems; reactions are grouped by the subsystem or pathway that their identifiers have in BiGG, VMH, KEGG or MetaCyc, so a group may be only a fragment of its pathway.
Identifiers like mos:AXE82_04480 are KEGG genes, often of other species, which seem to stand in for this genome's matching genes.

- (2E)-5-Methylhexa-2,4-dienoyl-CoA + H2O ⇌ 3-Hydroxy-5-methylhex-4-enoyl-CoA in the cytosol. 3-hydroxy-5-methylhex-4-enoyl-CoA hydro-lyase (EC 4.2.1.-, 4.2.1.17), encoded by mos:AXE82_04480 or mos:AXE82_04820 or pspg:AK823_06965 or mcht:MCHIJ_42380.
- 3-Hydroxy-5-methylhex-4-enoyl-CoA + NAD ⇌ 5-Methyl-3-oxo-4-hexenoyl-CoA + NADH + H+ in the cytosol. 3-hydroxy-5-methylhex-4-enoyl-CoA:NAD+ oxidoreductase (EC 1.1.1.35), encoded by mos:AXE82_04480 or mos:AXE82_09430.
- CoA + 5-Methyl-3-oxo-4-hexenoyl-CoA ⇌ Acetyl-CoA + Dimethylacryloyl-CoA in the cytosol. 3-methylcrotonyl-CoA:acetyl-CoA C-acyltransferase (EC 2.3.1.-, 2.3.1.16), encoded by mos:AXE82_04475.
- 7-Methyl-3-oxo-6-octenoyl-CoA + CoA ⇌ 5-Methylhex-4-enoyl-CoA + Acetyl-CoA in the cytosol. 7-methyl-3-oxo-6-octenoyl-CoA:acetyl-CoA C-acyltransferase (EC 2.3.1.-, 2.3.1.16), encoded by mos:AXE82_04475.

Genes: mos:AXE82_04480, mos:AXE82_09430, mos:AXE82_04820, pspg:AK823_06965, mcht:MCHIJ_42380, mos:AXE82_04475